Pathway: Amino sugar and nucleotide sugar metabolism - Bacillus sp. LM 4-2
KEGG pathway balm00520
Organism: Bacillus sp. LM 4-2 (Prokaryotes > Bacteria > Bacilli > Bacillus)
Genes are placed on KEGG's reference pathway by orthology. The organism may not use every step.
Class: Metabolism > Glycan biosynthesis and metabolism

UDP-MurNAc biosynthesis, Fru-6P => UDP-MurNAc (module M00995, complete in this genome)
1. D-Fructose 6-phosphate => D-Glucosamine 6-phosphate. L-Glutamine + D-Fructose 6-phosphate <=> L-Glutamate + D-Glucosamine 6-phosphate (R00768, EC 2.6.1.16). Catalysed by glutamine---fructose-6-phosphate transaminase (isomerizing): BsLM_0188.
2. D-Glucosamine 6-phosphate <=> alpha-D-Glucosamine 1-phosphate. alpha-D-Glucosamine 1-phosphate <=> D-Glucosamine 6-phosphate (R02060, EC 5.4.2.10). Catalysed by phosphoglucosamine mutase: BsLM_0187.
3. alpha-D-Glucosamine 1-phosphate => N-Acetyl-alpha-D-glucosamine 1-phosphate. Acetyl-CoA + alpha-D-Glucosamine 1-phosphate <=> CoA + N-Acetyl-alpha-D-glucosamine 1-phosphate (R05332, EC 2.3.1.157). Catalysed by bifunctional UDP-N-acetylglucosamine pyrophosphorylase / glucosamine-1-phosphate N-acetyltransferase: BsLM_0055.
4. N-Acetyl-alpha-D-glucosamine 1-phosphate => UDP-N-acetyl-alpha-D-glucosamine. UTP + N-Acetyl-alpha-D-glucosamine 1-phosphate <=> Diphosphate + UDP-N-acetyl-alpha-D-glucosamine (R00416, EC 2.7.7.23). Catalysed by bifunctional UDP-N-acetylglucosamine pyrophosphorylase / glucosamine-1-phosphate N-acetyltransferase: BsLM_0055.
5. UDP-N-acetyl-alpha-D-glucosamine => UDP-N-acetyl-3-(1-carboxyvinyl)-D-glucosamine. Phosphoenolpyruvate + UDP-N-acetyl-alpha-D-glucosamine <=> UDP-N-acetyl-3-(1-carboxyvinyl)-D-glucosamine + Orthophosphate (R00660, EC 2.5.1.7). Catalysed by UDP-N-acetylglucosamine 1-carboxyvinyltransferase: BsLM_3703, BsLM_3738.
6. UDP-N-acetyl-3-(1-carboxyvinyl)-D-glucosamine => UDP-N-acetylmuramate. UDP-N-acetylmuramate + NAD+ <=> UDP-N-acetyl-3-(1-carboxyvinyl)-D-glucosamine + NADH + H+ (R03191, EC 1.3.1.98). Catalysed by UDP-N-acetylmuramate dehydrogenase: BsLM_1621. Alternatively: UDP-N-acetylmuramate + NADP+ <=> UDP-N-acetyl-3-(1-carboxyvinyl)-D-glucosamine + NADPH + H+ (R03192, EC 1.3.1.98). Catalysed by UDP-N-acetylmuramate dehydrogenase: BsLM_1621.

UDP-Glc biosynthesis, Glc => UDP-Glc (module M00549, complete in this genome)
1. alpha-D-Glucose => alpha-D-Glucose 6-phosphate. ATP + alpha-D-Glucose <=> ADP + alpha-D-Glucose 6-phosphate (R01786, EC 2.7.1.2). Catalysed by glucokinase: BsLM_2443.
2. alpha-D-Glucose 6-phosphate <=> D-Glucose 1-phosphate. D-Glucose 1-phosphate <=> alpha-D-Glucose 6-phosphate (R00959, EC 5.4.2.2). Catalysed by phosphoglucomutase: BsLM_0971.
3. D-Glucose 1-phosphate <=> UDP-glucose. UTP + D-Glucose 1-phosphate <=> Diphosphate + UDP-glucose (R00289, EC 2.7.7.9). Catalysed by UTP--glucose-1-phosphate uridylyltransferase: BsLM_3071, BsLM_1928, BsLM_3576.

UDP-Gal biosynthesis, Gal => UDP-Gal (module M00554, complete in this genome)
1. alpha-D-Galactose => alpha-D-Galactose 1-phosphate. ATP + alpha-D-Galactose <=> ADP + alpha-D-Galactose 1-phosphate (R01092, EC 2.7.1.6). Catalysed by galactokinase: BsLM_3851.
2. alpha-D-Galactose 1-phosphate <=> UDP-alpha-D-galactose. UDP-glucose + alpha-D-Galactose 1-phosphate <=> D-Glucose 1-phosphate + UDP-alpha-D-galactose (R00955, EC 2.7.7.12). Catalysed by UDPglucose--hexose-1-phosphate uridylyltransferase: BsLM_3850.

Further reactions
* UDP-glucose => UDP-glucuronate. UDP-glucose + H2O + 2 NAD+ <=> UDP-glucuronate + 2 NADH + 2 H+ (R00286, EC 1.1.1.22). Catalysed by UDPglucose 6-dehydrogenase: BsLM_3072, BsLM_3567, BsLM_3642.
* D-Fructose 6-phosphate <=> D-Mannose 6-phosphate. D-Mannose 6-phosphate <=> D-Fructose 6-phosphate (R00772, EC 5.3.1.8). Catalysed by mannose-6-phosphate isomerase: phosphohexomutase (BsLM_0613), phosphohexomutase (BsLM_3595), BsLM_1261.
* UDP-glucose <=> UDP-alpha-D-galactose (R00291, EC 5.1.3.2). Catalysed by UDP-glucose 4-epimerase: BsLM_3925.
* D-Glucosamine 6-phosphate => D-Fructose 6-phosphate. D-Glucosamine 6-phosphate + H2O <=> D-Fructose 6-phosphate + Ammonia (R00765, EC 3.5.99.6). Catalysed by glucosamine-6-phosphate deaminase: BsLM_0240, BsLM_3509.
* UDP-N-acetyl-alpha-D-glucosamine <=> UDP-N-acetyl-D-galactosamine (R00418, EC 5.1.3.7). Catalysed by UDP-N-acetylglucosamine/UDP-N-acetyl-alpha-D-glucosaminouronate 4-epimerase: BsLM_2681.
* UDP-N-acetyl-alpha-D-glucosamine <=> UDP-N-acetyl-D-mannosamine (R00420, EC 5.1.3.14). Catalysed by UDP-N-acetylglucosamine 2-epimerase (non-hydrolysing): BsLM_3575.
* N-Acetyl-D-glucosamine 6-phosphate => D-Glucosamine 6-phosphate. N-Acetyl-D-glucosamine 6-phosphate + H2O <=> D-Glucosamine 6-phosphate + Acetate (R02059, EC 3.5.1.25). Catalysed by N-acetylglucosamine-6-phosphate deacetylase: BsLM_3508.
* N-Acetyl-D-glucosamine => N-Acetyl-D-glucosamine 6-phosphate. Protein N(pi)-phospho-L-histidine + N-Acetyl-D-glucosamine <=> Protein histidine + N-Acetyl-D-glucosamine 6-phosphate (R05199, EC 2.7.1.193). Catalysed by sugar PTS system EIIA component: BsLM_2166; N-acetylglucosamine PTS system EIICBA or EIICB component: BsLM_0808.
* D-Glucosamine => D-Glucosamine 6-phosphate. Protein N(pi)-phospho-L-histidine + D-Glucosamine <=> Protein histidine + D-Glucosamine 6-phosphate (R02631, EC 2.7.1.-). Catalysed by D-glucosamine PTS system EIICBA component: BsLM_0239.
* Chitosan => D-Glucosaminide. Chitosan + H2O <=> D-Glucosaminide + Chitosan (R02833, EC 3.2.1.132). Catalysed by chitosanase: BsLM_2641.
* Chitobiose => N-Acetyl-D-glucosamine. Chitobiose + H2O <=> 2 N-Acetyl-D-glucosamine (R00022, EC 3.2.1.52). Catalysed by beta-N-acetylhexosaminidase: BsLM_0176.
* N-Acetylmuramic acid 6-phosphate <=> N-Acetyl-D-glucosamine 6-phosphate. (R)-Lactate + N-Acetyl-D-glucosamine 6-phosphate <=> N-Acetylmuramic acid 6-phosphate + H2O (R08555, EC 4.2.1.126). Catalysed by N-acetylmuramic acid 6-phosphate etherase: BsLM_0180.
* N-Acetylmuramate => N-Acetylmuramic acid 6-phosphate. N-Acetylmuramate + Protein N(pi)-phospho-L-histidine <=> N-Acetylmuramic acid 6-phosphate + Protein histidine (R08559, EC 2.7.1.192). Catalysed by sugar PTS system EIIA component: BsLM_2166.
* alpha-D-Glucose 6-phosphate <=> beta-D-Fructose 6-phosphate (R02740, EC 5.3.1.9). Catalysed by glucose-6-phosphate isomerase: BsLM_3129.
* alpha-D-Glucose 6-phosphate <=> D-Fructose 6-phosphate (R13199, EC 5.3.1.9). Catalysed by glucose-6-phosphate isomerase: BsLM_3129.
* D-Glucose 1-phosphate <=> ADP-glucose. ATP + D-Glucose 1-phosphate <=> Diphosphate + ADP-glucose (R00948, EC 2.7.7.27). Catalysed by glucose-1-phosphate adenylyltransferase: BsLM_3082, BsLM_3083.
* D-Glucose 1-phosphate <=> CDP-glucose. CTP + D-Glucose 1-phosphate <=> Diphosphate + CDP-glucose (R00956, EC 2.7.7.33). Catalysed by glucose-1-phosphate cytidylyltransferase: BsLM_0767.
* 1,4-beta-D-Xylan => D-Xylose. D-Xylose + 1,4-beta-D-Xylan <=> 1,4-beta-D-Xylan + H2O (R01433, EC 3.2.1.37). Catalysed by xylan 1,4-beta-xylosidase: BsLM_1861.
* Arabinan => L-Arabinose. Arabinan + H2O <=> Arabinan + L-Arabinose (R01762, EC 3.2.1.55). Catalysed by alpha-L-arabinofuranosidase: BsLM_2830, BsLM_2852; arabinoxylan arabinofuranohydrolase: BsLM_1926.
* D-Fructose => D-Fructose 6-phosphate. ATP + D-Fructose <=> ADP + D-Fructose 6-phosphate (R00760, EC 2.7.1.4). Catalysed by fructokinase: BsLM_0612, BsLM_0643.
* D-Glucose => alpha-D-Glucose 6-phosphate. Protein N(pi)-phospho-L-histidine + D-Glucose <=> Protein histidine + alpha-D-Glucose 6-phosphate (R02738, EC 2.7.1.199). Catalysed by sugar PTS system EIIA component: BsLM_2166; glucose PTS system EIICBA or EIICB component: BsLM_1478.

Other genes on the map
* BsLM_2682: UDP-glucose/GDP-mannose dehydrogenase [K02474; EC 1.1.1.136, 1.1.1.-]
* BsLM_0768: hypothetical protein [K01709; EC 4.2.1.45]

Modules complete in this genome
* UDP-Glc biosynthesis, Glc => UDP-Glc (M00549)
* UDP-Gal biosynthesis, Gal => UDP-Gal (M00554)
* UDP-GlcNAc biosynthesis, prokaryotes, Fru-6P => UDP-GlcNAc (M00909)
* UDP-MurNAc biosynthesis, Fru-6P => UDP-MurNAc (M00995)
